Pathway: 2-Oxocarboxylic acid metabolism - Nothoprocta perdicaria (Chilean tinamou)
KEGG pathway npd01210
Organism: Nothoprocta perdicaria (Chilean tinamou) (Eukaryotes > Animals > Birds > Palaeognathae)
Derived from the reference map by orthology, which does not show that the pathway is active here.
Class: Pathway map

2-Oxocarboxylic acids, also called 2-oxo acids and alpha-keto acids, are the most elementary set of metabolites that includes pyruvate (2-oxopropanoate), 2-oxobutanoate, oxaloacetate (2-oxosuccinate) and 2-oxoglutarate. This diagram illustrates the architecture of chain extension and modification reaction modules for 2-oxocarboxylic acids. The chain extension module RM001 is a tricarboxylic pathway where acetyl-CoA derived carbon is used to extend the chain length by one. The chain modification modules RM002 (including RM032) and RM033, together with a reductive amination step (RC00006 or RC00036), generate basic and branched-chain amino acids, respectively. The modification module RM030 is used in the biosynthesis of glucosinolates, a class of plant secondary metabolites, for conversion to oxime followed by addition of thio-glucose moiety. Furthermore, the chain extension from 2-oxoadipate to 2-oxosuberate is followed by coenzyme B biosynthesis in methonogenic archaea.

Citrate cycle, first carbon oxidation, oxaloacetate => 2-oxoglutarate (module M00010, complete in this genome):
(1) Oxaloacetate + Acetyl-CoA => Citrate. Citrate + CoA <=> Acetyl-CoA + H2O + Oxaloacetate (R00351, EC 2.3.3.1). Catalysed by citrate synthase: CS (112955623).
(2) Citrate => Isocitrate. Citrate <=> cis-Aconitate + H2O (R01325, EC 4.2.1.3). Catalysed by aconitate hydratase: ACO2 (112946446), ACO1 (112948913). Then: Isocitrate <=> cis-Aconitate + H2O (R01900, EC 4.2.1.3). Catalysed by aconitate hydratase: ACO2, ACO1. Alternatively: Citrate <=> Isocitrate (R01324, EC 4.2.1.3). Catalysed by aconitate hydratase: ACO2, ACO1.
(3) Isocitrate => 2-Oxoglutarate. Isocitrate + NADP+ <=> Oxalosuccinate + NADPH + H+ (R01899, EC 1.1.1.42). Catalysed by isocitrate dehydrogenase: IDH2 (112948356), IDH1 (112954632). Then: Oxalosuccinate <=> 2-Oxoglutarate + CO2 (R00268, EC 1.1.1.42). Catalysed by isocitrate dehydrogenase: IDH2, IDH1. Alternatively: Isocitrate + NADP+ <=> 2-Oxoglutarate + CO2 + NADPH + H+ (R00267, EC 1.1.1.42). Catalysed by isocitrate dehydrogenase: IDH2, IDH1. Alternatively: Isocitrate + NAD+ <=> 2-Oxoglutarate + CO2 + NADH + H+ (R00709, EC 1.1.1.41). Catalysed by isocitrate dehydrogenase (NAD+): IDH3A (112946719), IDH3B (112955335).

Further reactions:
* 3-Methyl-2-oxobutanoic acid <=> L-Valine. L-Valine + 2-Oxoglutarate <=> 3-Methyl-2-oxobutanoic acid + L-Glutamate (R01214, EC 2.6.1.42). Catalysed by branched-chain amino acid aminotransferase: BCAT1 (112944368).
* (S)-3-Methyl-2-oxopentanoic acid <=> L-Isoleucine. L-Isoleucine + 2-Oxoglutarate <=> (S)-3-Methyl-2-oxopentanoic acid + L-Glutamate (R02199, EC 2.6.1.42). Catalysed by branched-chain amino acid aminotransferase: BCAT1.
* N-Acetylornithine => L-Ornithine. N-Acetylornithine + H2O <=> Acetate + L-Ornithine (R00669, EC 3.5.1.14). Catalysed by aminoacylase: 112953100.
* 2-Oxoglutarate <=> L-Glutamate. L-Alanine + 2-Oxoglutarate <=> Pyruvate + L-Glutamate (R00258, EC 2.6.1.2). Catalysed by alanine transaminase: GPT2 (112944989), 112955520.
* Links 2-Oxoglutarate + L-Phenylalanine and L-Glutamate + Phenylpyruvate. L-Phenylalanine + 2-Oxoglutarate <=> Phenylpyruvate + L-Glutamate (R00694, EC 2.6.1.1). Catalysed by aspartate aminotransferase, cytoplasmic: GOT1 (112957060); aspartate aminotransferase, mitochondrial: GOT2 (112943209).
* Links 2-Oxoglutarate + L-Tyrosine and L-Glutamate + 3-(4-Hydroxyphenyl)pyruvate. L-Tyrosine + 2-Oxoglutarate <=> 3-(4-Hydroxyphenyl)pyruvate + L-Glutamate (R00734, EC 2.6.1.1). Catalysed by aspartate aminotransferase, cytoplasmic: GOT1; aspartate aminotransferase, mitochondrial: GOT2.
* 2-Oxoglutarate => Succinyl-CoA. 2-Oxoglutarate + CoA + NAD+ <=> Succinyl-CoA + CO2 + NADH + H+ (R08549, EC 1.2.1.105). Catalysed by 2-oxoglutarate dehydrogenase E1 component: OGDHL (112950485), OGDH (112950519); dihydrolipoyl dehydrogenase: DLD (112953330); 2-oxoglutarate dehydrogenase E2 component (dihydrolipoamide succinyltransferase): DLST (112958055).
* 2-Oxoadipate => Glutaryl-CoA. 2-Oxoadipate + CoA + NAD+ <=> Glutaryl-CoA + CO2 + NADH + H+ (R01933, EC 1.2.1.-). Catalysed by dihydrolipoyl dehydrogenase: DLD; 2-oxoglutarate dehydrogenase E2 component (dihydrolipoamide succinyltransferase): DLST; 2-oxoadipate dehydrogenase E1 component: DHTKD1 (112942383).
* 2-Oxoadipate <=> L-2-Aminoadipate. L-2-Aminoadipate + 2-Oxoglutarate <=> 2-Oxoadipate + L-Glutamate (R01939, EC 2.6.1.39). Catalysed by kynurenine/2-aminoadipate aminotransferase: AADAT (112955399).
* Pyruvate => Acetyl-CoA. Pyruvate + CoA + NAD+ <=> Acetyl-CoA + CO2 + NADH + H+ (R00209, EC 1.2.1.104). Catalysed by pyruvate dehydrogenase E1 component subunit alpha: PDHA1 (112958291); pyruvate dehydrogenase E1 component subunit beta: PDHB (112958633); dihydrolipoyl dehydrogenase: DLD; pyruvate dehydrogenase E2 component (dihydrolipoyllysine-residue acetyltransferase): DLAT (112948717).
* 3-Methyl-2-oxobutanoic acid => 2-Methylpropanoyl-CoA. 3-Methyl-2-oxobutanoic acid + CoA + NAD+ <=> 2-Methylpropanoyl-CoA + CO2 + NADH + H+ (R01210, EC 1.2.1.25). Catalysed by 2-oxoisovalerate dehydrogenase E1 component subunit beta: BCKDHB (112946569); dihydrolipoyl dehydrogenase: DLD; 2-oxoisovalerate dehydrogenase E2 component (dihydrolipoyl transacylase): DBT (112946205).
* 2-Oxobutanoate <=> (S)-2-Aminobutanoate. (S)-2-Aminobutanoate + 2-Oxoglutarate <=> 2-Oxobutanoate + L-Glutamate (R10991, EC 2.6.1.42). Catalysed by branched-chain amino acid aminotransferase: BCAT1.
* 2-Oxobutanoate <=> (S)-2-Aminobutanoate. L-Alanine + 2-Oxobutanoate <=> Pyruvate + (S)-2-Aminobutanoate (R10992, EC 2.6.1.44). Catalysed by alanine-glyoxylate transaminase / (R)-3-amino-2-methylpropionate-pyruvate transaminase: AGXT2 (112946243).
* (S)-3-Methyl-2-oxopentanoic acid => (S)-2-Methylbutanoyl-CoA. (S)-3-Methyl-2-oxopentanoic acid + CoA + NAD+ <=> (S)-2-Methylbutanoyl-CoA + CO2 + NADH + H+ (R03171, EC 1.2.1.25). Catalysed by 2-oxoisovalerate dehydrogenase E1 component subunit beta: BCKDHB; dihydrolipoyl dehydrogenase: DLD; 2-oxoisovalerate dehydrogenase E2 component (dihydrolipoyl transacylase): DBT.
* Oxaloacetate <=> L-Aspartate. L-Aspartate + 2-Oxoglutarate <=> Oxaloacetate + L-Glutamate (R00355, EC 2.6.1.1). Catalysed by aspartate aminotransferase, cytoplasmic: GOT1; aspartate aminotransferase, mitochondrial: GOT2.
* 4-Methyl-2-oxopentanoate <=> L-Leucine. L-Leucine + 2-Oxoglutarate <=> 4-Methyl-2-oxopentanoate + L-Glutamate (R01090, EC 2.6.1.42). Catalysed by branched-chain amino acid aminotransferase: BCAT1.
* 4-Methyl-2-oxopentanoate => 3-Methylbutanoyl-CoA. 4-Methyl-2-oxopentanoate + CoA + NAD+ <=> 3-Methylbutanoyl-CoA + CO2 + NADH + H+ (R01651, EC 1.2.1.25). Catalysed by 2-oxoisovalerate dehydrogenase E1 component subunit beta: BCKDHB; dihydrolipoyl dehydrogenase: DLD; 2-oxoisovalerate dehydrogenase E2 component (dihydrolipoyl transacylase): DBT.
* L-Alanine <=> Pyruvate. L-Alanine + Glyoxylate <=> Pyruvate + Glycine (R00369, EC 2.6.1.44). Catalysed by alanine-glyoxylate transaminase / (R)-3-amino-2-methylpropionate-pyruvate transaminase: AGXT2; alanine-glyoxylate transaminase / serine-glyoxylate transaminase / serine-pyruvate transaminase: AGXT (112944899).
* Links 2-Oxo-5-methylthiopentanoic acid and Homomethionine. 2-Oxo-5-methylthiopentanoic acid + L-Amino acid <=> Homomethionine + 2-Oxo acid (R08622, EC 2.6.1.-). Catalysed by branched-chain amino acid aminotransferase: BCAT1.
* Links 2-Oxo-6-methylthiohexanoic acid and Dihomomethionine. 2-Oxo-6-methylthiohexanoic acid + L-Amino acid <=> Dihomomethionine + 2-Oxo acid (R08626, EC 2.6.1.-). Catalysed by branched-chain amino acid aminotransferase: BCAT1.

Modules complete in this genome:
* Lysine degradation, lysine => saccharopine => acetoacetyl-CoA (M00032)
* Citrate cycle, first carbon oxidation, oxaloacetate => 2-oxoglutarate (M00010)
* Citrate cycle, second carbon oxidation, 2-oxoglutarate => oxaloacetate (M00011)
* Pyruvate oxidation, pyruvate => acetyl-CoA (M00307)

Related pathways:
* Citrate cycle (TCA cycle); Arginine biosynthesis; Alanine, aspartate and glutamate metabolism; Glycine, serine and threonine metabolism; Cysteine and methionine metabolism; Valine, leucine and isoleucine biosynthesis; Lysine degradation; Pyruvate metabolism; Propanoate metabolism
